# Pyruvate metabolism - Microbacterium sp. A8/3-1
KEGG pathway mian00620
Organism: Microbacterium sp. A8/3-1 (Prokaryotes > Bacteria > Actinomycetota > Microbacterium)
Derived from the reference map by orthology, which does not show that the pathway is active here.
Only part of this genome's gene assignments is listed here.
Class: Metabolism > Carbohydrate metabolism

## Reactions
* Enzyme N6-(dihydrolipoyl)lysine <=> Enzyme N6-(lipoyl)lysine. Enzyme N6-(dihydrolipoyl)lysine + NAD+ <=> Enzyme N6-(lipoyl)lysine + NADH + H+ (R07618, EC 1.8.1.4). Catalysed by dihydrolipoyl dehydrogenase: lpdA (ABS642_01650), lpdA (ABS642_03190).
* Phosphoenolpyruvate => Pyruvate. ATP + Pyruvate <=> ADP + Phosphoenolpyruvate (R00200, EC 2.7.1.40). Catalysed by pyruvate kinase: pyk (ABS642_03865).
* Acetate <=> Acetyl adenylate. ATP + Acetate <=> Diphosphate + Acetyl adenylate (R00316, EC 6.2.1.1). Catalysed by acetyl-CoA synthetase: acs (ABS642_01995), acs (ABS642_20250).
* Acetyl adenylate <=> Acetyl-CoA. Acetyl adenylate + CoA <=> AMP + Acetyl-CoA (R00236, EC 6.2.1.1). Catalysed by acetyl-CoA synthetase: acs.
* Phosphoenolpyruvate => Pyruvate. Nucleoside triphosphate + Pyruvate <=> NDP + Phosphoenolpyruvate (R02320, EC 2.7.1.40). Catalysed by pyruvate kinase: pyk.
